AGORA2 Salmonella enterica subsp enterica serovar Agona str 56 O 08: Vitamin B12 metabolism
Organism: Salmonella enterica subsp enterica serovar Agona str 56 O 08
36 reactions and 30 genes.

1. Cobinamide adenyltransferase, EC 2.5.1.17
   ATP + Cobinamide + proton ⇌ Adenosyl cobinamide + triphosphate(5-)  (cytosol)
   Genes: SA56_RS18315
   MetaNetX MNXR81868

2. Adenosyl cobinamide kinase, EC 2.7.1.156
   Adenosyl cobinamide + ATP → Adenosyl cobinamide phosphate + ADP + proton  (cytosol)
   Genes: SA56_RS22020 or (SA56_RS23720 or WP_000951827.1)
   MetaNetX MNXR81559

3. Adenosyl cobinamide phosphate guanyltransferase, EC 2.7.1.156
   Adenosyl cobinamide phosphate + GTP + proton → Adenosine-GDP-cobinamide + Diphosphate  (cytosol)
   Genes: 1265629.3.3410_35.peg
   MetaNetX MNXR356

4. Adenosylcobalamin 5-phosphate synthase, EC 3.1.3.73
   Adenosine-GDP-cobinamide + N1-(alpha-D-ribosyl)-5,6-dimethylbenzimidazole → Adenosylcobalamin + GMP + proton  (cytosol)
   Genes: 1265629.3.3411_37.peg
   MetaNetX MNXR81563

5. Adenosyl cobinamide kinase (GTP), EC 2.7.1.156
   Adenosyl cobinamide + GTP → Adenosyl cobinamide phosphate + GDP + proton  (cytosol)
   Genes: SA56_RS22020 or (WP_000951827.1 or SA56_RS23720)
   MetaNetX MNXR85460

6. NADH cobIIalamin oxidoreductase, EC 1.16.1.4
   2 Cob(I)alamin + proton + Nicotinamide adenine dinucleotide ⇌ 2 Cob(II)alamin + Nicotinamide adenine dinucleotide - reduced  (cytosol)
   Genes: SA56_RS21845
   MetaNetX MNXR84736

7. precorrin-3B C17-methyltransferase, EC 2.1.1.131
   S-Adenosyl-L-methionine + cobalt-precorrin 3 → S-Adenosyl-L-homocysteine + cobalt-precorrin 4  (cytosol)
   Genes: 1265629.3.3400_9.peg or 1265629.3.3401_9.peg
   MetaNetX MNXR68567

8. S adenosyl L methionine precorrin 1 C methyltransferase
   S-Adenosyl-L-methionine + Precorrin 1 ⇌ S-Adenosyl-L-homocysteine + dihydrosirohydrochlorin  (cytosol)
   Genes: SA56_RS22285
   MetaNetX MNXR6043

9. S adenosyl L methionine uroporphyrinogen III C methyltransferase
   S-Adenosyl-L-methionine + Uroporphyrinogen III ⇌ S-Adenosyl-L-homocysteine + proton + Precorrin 1  (cytosol)
   Genes: SA56_RS22285
   MetaNetX MNXR5475

10. precorrin-2 C20-methyltransferase, EC 2.1.1.130
   S-Adenosyl-L-methionine + dihydrosirohydrochlorin → S-Adenosyl-L-homocysteine + proton + Precorrin 3 A  (cytosol)
   Genes: 1265629.3.3404.peg
   MetaNetX MNXR4115

11. sirohydrochlorin dehydrogenase (NAD), EC 1.3.1.76, 2.1.1.107
   dihydrosirohydrochlorin + Nicotinamide adenine dinucleotide → proton + Nicotinamide adenine dinucleotide - reduced + sirohydrochlorin  (cytosol)
   Genes: 1265629.3.3478_1.peg or 1265629.3.3478_1.peg
   MetaNetX MNXR69898

12. sirohydrochlorin cobaltochelatase, irreversible, EC 4.99.1.3
   Co2+ + sirohydrochlorin → cobalt-precorrin 2 + proton  (cytosol)
   Genes: 1265629.3.3403_3.peg
   MetaNetX MNXR85382

13. sirohydrochlorin ferrochelatase, EC 2.1.1.107, 1.3.1.76, 4.99.1.4
   Fe2+ + sirohydrochlorin → 3 proton + Siroheme  (cytosol)
   Genes: SA56_RS22285 or SA56_RS21985
   MetaNetX MNXR69900

14. precorrin-4 C11-methyltransferase, EC 2.1.1.133
   S-Adenosyl-L-methionine + cobalt-precorrin 4 → S-Adenosyl-L-homocysteine + cobalt-precorrin 5 + proton  (cytosol)
   MetaNetX MNXR68568

15. precorrin-5 C1-methyltransferase, EC 2.1.1.-
   S-Adenosyl-L-methionine + cobalt-precorrin 5 + Water → Acetaldehyde + S-Adenosyl-L-homocysteine + cobalt-precorrin 6 + proton  (cytosol)
   MetaNetX MNXR68569

16. precorrin-6A reductase, EC 1.3.1.54
   cobalt-precorrin 6 + proton + Nicotinamide adenine dinucleotide phosphate - reduced → cobalt-dihydro-precorrin 6 + Nicotinamide adenine dinucleotide phosphate  (cytosol)
   Genes: 1265629.3.3402_15.peg
   MetaNetX MNXR82030

17. precorrin-6Y C5,15-methyltransferase (decarboxylating), EC 2.1.1.132
   2 S-Adenosyl-L-methionine + cobalt-dihydro-precorrin 6 → 2 S-Adenosyl-L-homocysteine + Carbon dioxide + cobalt-precorrin 8 + proton  (cytosol)
   Genes: 1265629.3.3397.peg
   MetaNetX MNXR71639

18. precorrin-8X methylmutase, EC 5.4.1.2
   cobalt-precorrin 8 ⇌ Cobyrinate  (cytosol)
   Genes: 1265629.3.3395_24.peg
   MetaNetX MNXR82041

19. Cob(II)yrinate a,c-diamide synthase (glutamine-hydrolysing), EC 6.3.1.-
   2 ATP + Cobyrinate + 2 L-glutamine + Water → 2 ADP + Cob(II)yrinate a,c diamide + 2 L-glutamate + proton + Diphosphate  (cytosol)
   Genes: 1265629.3.3393_27.peg
   MetaNetX MNXR82083

20. cob(II)yrinic acid a,c-diamide reductase, EC 1.16.8.1
   2 Cob(II)yrinate a,c diamide + Nicotinamide adenine dinucleotide - reduced → 2 Cob(I)yrinate a,c diamide + proton + Nicotinamide adenine dinucleotide  (cytosol)
   MetaNetX MNXR71302

21. cob(I)yrinic acid a,c-diamide adenosyltransferase, EC 2.5.1.17
   ATP + Cob(I)yrinate a,c diamide + proton → Adenosyl cobyrinate diamide + triphosphate(5-)  (cytosol)
   Genes: 1265629.3.2587_31.peg or 1265629.3.3378_31.peg
   MetaNetX MNXR82082

22. adenosylcobyric acid synthase (glutamine-hydrolysing), EC 6.3.5.10
   Adenosyl cobyrinate diamide + 4 ATP + 4 L-glutamine + 4 Water → adenosyl-cobyric acid + 4 ADP + 4 L-glutamate + 4 proton + 4 hydrogenphosphate  (cytosol)
   Genes: 1265629.3.3409.peg
   MetaNetX MNXR81554

23. adenosylcobinamide-phosphate synthase, EC 6.3.1.10
   adenosyl-cobyric acid + 1-Aminopropan-2-ol + ATP → Adenosyl cobinamide + ADP + proton + hydrogenphosphate  (cytosol)
   Genes: 1265629.3.3088.peg
   MetaNetX MNXR81553

24. adenosylcobinamide-phosphate synthase, EC 6.3.1.10
   adenosyl-cobyric acid + D-1-Aminopropan-2-ol O-phosphate + ATP → Adenosyl cobinamide phosphate + ADP + proton + hydrogenphosphate  (cytosol)
   Genes: 1265629.3.3394.peg
   MetaNetX MNXR469

25. Precorrin-5 C1-methyltransferase, step 2
   S-Adenosyl-L-methionine + Cobalt-precorrin-5b → S-Adenosyl-L-homocysteine + cobalt-precorrin 6  (cytosol)
   Genes: 1265629.3.3396_13.peg
   MetaNetX MNXR71638

26. Oxygen Independent coproporphyrinogen-III oxidase, EC 1.3.99.22
   2 S-Adenosyl-L-methionine + Coproporphyrinogen III → 2 Carbon dioxide + 2 5-Deoxyadenosine + 2 L-methionine + Protoporphyrinogen IX  (cytosol)
   Genes: SA56_RS22335
   MetaNetX MNXR1273

27. protoporphyrinogen oxidase (anaerobic), EC 1.3.3.4
   3 Fumarate + Protoporphyrinogen IX → Protoporphyrin + 3 Succinate  (cytosol)
   Genes: SA56_RS24715
   MetaNetX MNXR69778

28. L threonine kinase, EC 2.7.1.177
   ATP + L-threonine → ADP + proton + L-Threonine O-3-phosphate  (cytosol)
   MetaNetX MNXR27465

29. threonine-phosphate decarboxylase, EC 4.1.1.81
   proton + L-Threonine O-3-phosphate → D-1-Aminopropan-2-ol O-phosphate + Carbon dioxide  (cytosol)
   Genes: 1265629.3.617.peg
   MetaNetX MNXR5061

30. precorrin-3B C17-methyltransferase, EC 2.1.1.131
   S-Adenosyl-L-methionine + Precorrin 3B → S-Adenosyl-L-homocysteine + 3 proton + Precorrin 4  (cytosol)
   Genes: 1265629.3.3400_9.peg or 1265629.3.3401_9.peg
   MetaNetX MNXR4114

31. precorrin-4 C11-methyltransferase, EC 2.1.1.133
   S-Adenosyl-L-methionine + Precorrin 4 → S-Adenosyl-L-homocysteine + proton + Precorrin 5  (cytosol)
   Genes: 1265629.3.3399.peg
   MetaNetX MNXR4113

32. precorrin-6A reductase, EC 1.3.1.54
   proton + Nicotinamide adenine dinucleotide phosphate - reduced + Precorrin 6A → Nicotinamide adenine dinucleotide phosphate + Precorrin 6B  (cytosol)
   Genes: 1265629.3.3402_15.peg
   MetaNetX MNXR83575

33. precorrin-6Y C5,15-methyltransferase (decarboxylating), EC 2.1.1.132
   2 S-Adenosyl-L-methionine + Precorrin 6B → 2 S-Adenosyl-L-homocysteine + Carbon dioxide + 2 proton + Precorrin 8  (cytosol)
   Genes: 1265629.3.3398_17.peg
   MetaNetX MNXR82040

34. precorrin-8X methylmutase, EC 5.4.1.2
   proton + Precorrin 8 → Hydrogenobyrinate  (cytosol)
   Genes: 1265629.3.3395_24.peg
   MetaNetX MNXR83577

35. Hydrogenobyrinate  <=> Hydrogenobyrinate a,c diamide, EC 6.3.5.9, 6.3.5.11
   2 ATP + 2 L-glutamine + Water + Hydrogenobyrinate → 2 ADP + 2 L-glutamate + proton + Hydrogenobyrinate a,c diamide + Diphosphate  (cytosol)
   Genes: 1265629.3.3393_27.peg
   MetaNetX MNXR69835

36. alpha-ribazole 5-phosphate phosphatase, EC 3.1.3.-
   N1-(5-Phospho-alpha-D-ribosyl)-5,6-dimethylbenzimidazole + Water → hydrogenphosphate + N1-(alpha-D-ribosyl)-5,6-dimethylbenzimidazole  (cytosol)
   Genes: SA56_RS09530
   MetaNetX MNXR4671